One subsystem of Mergem of draft translated to metanetx (mergem v1.1.0) (natJimenez/eukaryo_methods), a genome-scale metabolic model of an organism or community that the file does not name: 6 reactions and 17 genes.
The model file names no subsystems; reactions are grouped by the subsystem or pathway that their identifiers have in BiGG, VMH, KEGG or MetaCyc, so a group may be only a fragment of its pathway.

1. formimidoyltetrahydrofolate cyclodeaminase
   a 5-formiminotetrahydrofolate + 2 H+ <=> ammonium + a 5,10-methenyltetrahydrofolate  (cytosol)
   Genes: gp_EGV__NINE____EIGHT____ZERO____THREE____THREE______FOUR____SIX______ONE__

2. methenyltetrahydrofolate cyclohydrolase
   a 5,10-methenyltetrahydrofolate + H2O <=> a 10-formyltetrahydrofolate + H+  (cytosol)
   Genes: gp_EGV__NINE____FIVE____NINE____THREE____SIX______FOUR____SIX______ONE__ or gp_EGW__ZERO____ONE____ZERO____ZERO____THREE______FOUR____SIX______ONE__ or gp_EGW__ZERO____NINE____NINE____SIX____TWO______FOUR____SIX______ONE__ or gp_EGW__ONE____ZERO____NINE____FIVE____ONE______FOUR____SIX______ONE__ or gp_EGV__NINE____TWO____ONE____EIGHT____NINE______FOUR____SIX______ONE__ or gp_EGV__NINE____NINE____SEVEN____SIX____FIVE______FOUR____SIX______ONE__

3. methylenetetrahydrofolate dehydrogenase
   a 5,10-methylenetetrahydrofolate + NADP+ <=> a 5,10-methenyltetrahydrofolate + NADPH  (cytosol)
   Genes: gp_EGV__NINE____FIVE____NINE____THREE____SIX______FOUR____SIX______ONE__ or gp_EGW__ZERO____ONE____ZERO____ZERO____THREE______FOUR____SIX______ONE__ or gp_EGW__ZERO____NINE____NINE____SIX____TWO______FOUR____SIX______ONE__ or gp_EGW__ONE____ZERO____NINE____FIVE____ONE______FOUR____SIX______ONE__ or gp_EGV__NINE____NINE____SEVEN____SIX____FIVE______FOUR____SIX______ONE__

4. 5,10-methylenetetrahydrofolate:glycine hydroxymethyltransferase
   L-serine + a tetrahydrofolate <=> glycine + a 5,10-methylenetetrahydrofolate + H2O  (cytosol)
   Genes: gp_EGW__ZERO____ONE____TWO____SEVEN____NINE______FOUR____SIX______ONE__ or gp_EGW__ZERO____TWO____TWO____SIX____SEVEN______FOUR____SIX______ONE__

5. guanine deaminase
   H+ + H2O + guanine => ammonium + xanthine  (cytosol)
   Genes: gp_EGW__ONE____TWO____SIX____THREE____EIGHT______FOUR____SIX______ONE__ or gp_EGW__ONE____ZERO____ONE____EIGHT____ZERO______FOUR____SIX______ONE__

6. xanthine:NAD+ oxidoreductase
   xanthine + NAD+ + H2O <=> urate + NADH + H+  (cytosol)
   Genes: gp_EGV__NINE____NINE____FOUR____FIVE____ONE______FOUR____SIX______ONE__ or gp_EGW__ZERO____NINE____TWO____NINE____THREE______FOUR____SIX______ONE__ or gp_EGW__ONE____ONE____NINE____SEVEN____EIGHT______FOUR____SIX______ONE__ or gp_EGV__NINE____NINE____FOUR____FIVE____ZERO______FOUR____SIX______ONE__ or gp_EGW__ONE____ONE____NINE____SEVEN____SEVEN______FOUR____SIX______ONE__ or gp_EGV__NINE____TWO____ONE____SEVEN____SIX______FOUR____SIX______ONE__

Genes: gp_EGV__NINE____EIGHT____ZERO____THREE____THREE______FOUR____SIX______ONE__, gp_EGW__ZERO____ONE____TWO____SEVEN____NINE______FOUR____SIX______ONE__, gp_EGW__ZERO____TWO____TWO____SIX____SEVEN______FOUR____SIX______ONE__, gp_EGW__ONE____TWO____SIX____THREE____EIGHT______FOUR____SIX______ONE__, gp_EGW__ONE____ZERO____ONE____EIGHT____ZERO______FOUR____SIX______ONE__, gp_EGV__NINE____FIVE____NINE____THREE____SIX______FOUR____SIX______ONE__, gp_EGW__ZERO____ONE____ZERO____ZERO____THREE______FOUR____SIX______ONE__, gp_EGW__ZERO____NINE____NINE____SIX____TWO______FOUR____SIX______ONE__, gp_EGW__ONE____ZERO____NINE____FIVE____ONE______FOUR____SIX______ONE__, gp_EGV__NINE____TWO____ONE____EIGHT____NINE______FOUR____SIX______ONE__, gp_EGV__NINE____NINE____SEVEN____SIX____FIVE______FOUR____SIX______ONE__, gp_EGV__NINE____NINE____FOUR____FIVE____ONE______FOUR____SIX______ONE__, gp_EGW__ZERO____NINE____TWO____NINE____THREE______FOUR____SIX______ONE__, gp_EGW__ONE____ONE____NINE____SEVEN____EIGHT______FOUR____SIX______ONE__, gp_EGV__NINE____NINE____FOUR____FIVE____ZERO______FOUR____SIX______ONE__, gp_EGW__ONE____ONE____NINE____SEVEN____SEVEN______FOUR____SIX______ONE__, gp_EGV__NINE____TWO____ONE____SEVEN____SIX______FOUR____SIX______ONE__

Subsystem: purine nucleobases degradation II (anaerobic)